Cardiolipin Biosynthesis CL(i-15:0/i-17:0/20:0/24:0) (PW550087)

Organism: Mus musculus
Category: Metabolic
Propagated by homology from PW477844

Summary:
Cardiolipin (CL) is an important component of the inner mitochondrial membrane where it constitutes about 20% of the total lipid composition. It is essential for the optimal function of numerous enzymes that are involved in mitochondrial energy metabolism (Wikipedia). Cardiolipin biosynthesis occurs mainly in the mitochondria, but there also exists an alternative synthesis route for CDP-diacylglycerol that takes place in the endoplasmic reticulum. This second route may supplement this pathway. All membrane-localized enzymes are coloured dark green in the image. First, dihydroxyacetone phosphate (or glycerone phosphate) from glycolysis is used by the cytosolic enzyme glycerol-3-phosphate dehydrogenase [NAD(+)] to synthesize sn-glycerol 3-phosphate. Second, the mitochondrial outer membrane enzyme glycerol-3-phosphate acyltransferase esterifies an acyl-group to the sn-1 position of sn-glycerol 3-phosphate to form 1-acyl-sn-glycerol 3-phosphate (lysophosphatidic acid or LPA). Third, the enzyme 1-acyl-sn-glycerol-3-phosphate acyltransferase converts LPA into phosphatidic acid (PA or 1,2-diacyl-sn-glycerol 3-phosphate) by esterifying an acyl-group to the sn-2 position of the glycerol backbone. PA is then transferred to the inner mitochondrial membrane to continue cardiolipin synthesis. Fourth, magnesium-dependent phosphatidate cytidylyltransferase catalyzes the conversion of PA into CDP-diacylglycerol. Fifth, CDP-diacylglycerol--glycerol-3-phosphate 3-phosphatidyltransferase synthesizes phosphatidylglycerophosphate (PGP). Sixth, phosphatidylglycerophosphatase and protein-tyrosine phosphatase dephosphorylates PGP to form phosphatidylglycerol (PG). Last, cardiolipin synthase catalyzes the synthesis of cardiolipin by transferring a phosphatidyl group from a second CDP-diacylglycerol to PG. It requires a divalent metal cation cofactor.

Proteins:
Glycerol-3-phosphate dehydrogenase [NAD(+)], cytoplasmic (Gpd1, P13707); Glycerol-3-phosphate dehydrogenase [NAD(+)], cytoplasmic (Gpd1, Q5DTS5); 1-Acyl-sn-glycerol-3-phosphate acyltransferase epsilon (Agpat5, Q9D1E8); 1-acyl-sn-glycerol-3-phosphate acyltransferase epsilon (Agpat5, Q8CGN6); Phosphatidate cytidylyltransferase 2 (Cds2, Q99L43); Phosphatidate cytidylyltransferase 2 (Cds2, Q6NSU1); CDP-diacylglycerol--glycerol-3-phosphate 3-phosphatidyltransferase, mitochondrial (Pgs1, Q8BHF7); CDP-diacylglycerol--glycerol-3-phosphate 3-phosphatidyltransferase, mitochondrial (Pgs1, Q8R4R7); Phosphatidylglycerophosphatase and protein-tyrosine phosphatase 1 (Ptpmt1, Q66GT5); Phosphatidylglycerophosphatase and protein-tyrosine phosphatase 1 (Ptpmt1, Q9D622); Glycerol-3-phosphate acyltransferase; Cardiolipin synthase

Genes in the diagram:
Gpam, Crls1

Metabolites:
CDP-DG(20:0/24:0); CDP-DG(i-15:0/i-17:0); Coenzyme A; Cytidine monophosphate; Cytidine triphosphate; Dihydroxyacetone phosphate; Glycerol 3-phosphate; Hydrogen Ion; Isoheptadecanoyl-CoA; Isopentadecanoyl-CoA; LysoPA(i-15:0/0:0); NAD; NADH; PA(i-15:0/i-17:0); PG(16:0/16:0); Phosphate; Pyrophosphate; Water

Reactions among these elements:
1. Dihydroxyacetone phosphate + NADH => Glycerol 3-phosphate + NAD; enzyme: Glycerol-3-phosphate dehydrogenase [NAD(+)], cytoplasmic (Gpd1)
2. Isopentadecanoyl-CoA + Glycerol 3-phosphate => Coenzyme A + LysoPA(i-15:0/0:0); enzyme: Glycerol-3-phosphate acyltransferase